iHsaEC21 (MSBIDynamics/HMPV-Host-VBOF): oleate beta-oxidation
Organism: an organism or community that the file does not name
6 reactions and 3 genes.
The model file names no subsystems; reactions are grouped by the subsystem or pathway that their identifiers have in BiGG, VMH, KEGG or MetaCyc, so a group may be only a fragment of its pathway.

- 3-oxo-(7Z)-hexadecenoyl-CoA + CoA <=> (5Z)-tetradecenoyl-CoA + Acetyl-CoA in the CCO-CYTOSOL. RXN-17782 (EC 2.3.1.16), encoded by ACAA2 [HS09539] or HADHB [HS06436].
- 3-oxo-(9Z)-octadecenoyl-CoA + CoA <=> (7Z)-hexadecenoyl-CoA + Acetyl-CoA in the CCO-CYTOSOL. RXN-17778 (EC 2.3.1.16), encoded by ACAA2 [HS09539] or HADHB [HS06436].
- (S)-3-hydroxy-(5Z)-tetradecenoyl-CoA + NAD+ <=> 3-oxo-(5Z)-tetradecenoyl-CoA + NADH + H+ in the CCO-CYTOSOL. RXN-14393 (EC 1.1.1.211, 1.1.1.35), encoded by HADHA [HS01481].
- (2E,7Z)-hexadecenoyl-CoA + H2O <=> (S)-3-hydroxy-(7Z)-hexadecenoyl-CoA in the CCO-CYTOSOL. RXN-17780 (EC 4.2.1.17), no gene assigned.
- (2E,9Z)-octadecenoyl-CoA + H2O <=> (S)-3-hydroxy-(9Z)-octadecenoyl-CoA in the CCO-CYTOSOL. RXN-17776 (EC 4.2.1.17), no gene assigned.
- (S)-3-hydroxy-(9Z)-octadecenoyl-CoA + NAD+ <=> 3-oxo-(9Z)-octadecenoyl-CoA + NADH + H+ in the CCO-CYTOSOL. RXN-17777 (EC 1.1.1.35), encoded by HADHA [HS01481].

Genes: ACAA2, HADHB, HADHA